One subsystem of bsubtilis (hollowjellyfish0405/GEM-Analysis-gapseq-AlphaGEM-Zebrafish), a genome-scale metabolic model of an organism or community that the file does not name: 9 reactions and 5 genes.

reaction | equation | compartment | EC | gene rule | PMID
L-Ornithine:2-oxo-acid aminotransferase | 2-Oxoglutarate + Ornithine <-> L-Glutamate + L-Glutamate5-semialdehyde | cytosol | 2.6.1.13 | sp_P38021_P38021 | -
L-glutamate 5-semialdehyde dehydratase (spontaneous) | L-Glutamate5-semialdehyde -> H2O + H+ + 1-Pyrroline-5-carboxylate | cytosol | - | - | -
L-Proline:NAD+ 5-oxidoreductase | 2 H+ + NADH + 1-Pyrroline-5-carboxylate -> NAD + L-Proline | cytosol | 1.5.1.2 | sp_Q00777_Q00777 | -
proline oxidase | L-Proline + Ubiquinone-8 -> H+ + 1-Pyrroline-5-carboxylate + Ubiquinol-8 | cytosol | 1.5.5.2 | sp_O32179_O32179 or sp_P94390_P94390 or sp_Q00777_Q00777 | -
L-Proline:NADP+ 5-oxidoreductase | 2 H+ + NADPH + 1-Pyrroline-5-carboxylate -> NADP + L-Proline | cytosol | 1.5.1.2 | sp_Q00777_Q00777 | -
L-ornithine:2-oxoglutarate aminotransferase | 2-Oxoglutarate + Ornithine -> H2O + H+ + L-Glutamate + 3,4-Dihydro-2H-Pyrrole-2-carboxylate | cytosol | 2.6.1.13 | sp_P38021_P38021 | -
Carbamoyl-phosphate:L-ornithine carbamoyltransferase | Carbamoylphosphate + Ornithine <-> Phosphate + H+ + Citrulline | cytosol | 2.1.3.3 | sp_P18186_P18186 | -
trans-4-Hydroxy-L-proline:NAD+ 5-oxidoreductase | NAD + trans-4-Hydroxy-L-proline -> 2 H+ + NADH + 3-Hydroxy-L-1-pyrroline-5-carboxylate | cytosol | 1.5.1.2 | sp_Q00777_Q00777 | -
trans-4-Hydroxy-L-proline:NADP+ 5-oxidoreductase | NADP + trans-4-Hydroxy-L-proline -> 2 H+ + NADPH + 3-Hydroxy-L-1-pyrroline-5-carboxylate | cytosol | 1.5.1.2 | sp_Q00777_Q00777 | -

Genes: sp_P38021_P38021, sp_Q00777_Q00777, sp_P18186_P18186, sp_O32179_O32179, sp_P94390_P94390

Subsystem: PWY-8187